One subsystem of 156976.3 (emmamglass/ProbioticsAndWomensHealth), a genome-scale metabolic model of Corynebacterium riegelii: 15 reactions and 14 genes.
The model file names no subsystems; reactions are grouped by the subsystem or pathway that their identifiers have in BiGG, VMH, KEGG or MetaCyc, so a group may be only a fragment of its pathway.
Identifiers like lki:LKI_09915 are KEGG genes, often of other species, which seem to stand in for this genome's matching genes.

1. 5-Formyltetrahydrofolate Cyclo-Ligase, EC 6.3.3.2
   5-Formyltetrahydrofolate + ATP → 5-10-Methenyltetrahydrofolate + ADP + Phosphate  (cytosol)
   Genes: lki:LKI_09915 or cgv:CGLAU_03805

2. N2-Formyl-N1-(5-phospho-D-ribosyl)glycinamide formyltransferase, EC 2.1.2.2
   N-Formyl-GAR + 2 H+ + Tetrahydrofolate ⇌ GAR + H2O + 5-10-Methenyltetrahydrofolate  (cytosol)
   Genes: cgv:CGLAU_11010 or cgv:CGLAU_03705

3. Methenyltetrahydrofolate Cyclohydrolase, EC 3.5.4.9
   H+ + 10-Formyltetrahydrofolate ⇌ H2O + 5-10-Methenyltetrahydrofolate  (cytosol)
   Genes: cuv:CUREI_02070

4. Methylenetetrahydrofolate Dehydrogenase (Nadp+), EC 1.5.1.5
   NADPH + 5-10-Methenyltetrahydrofolate ⇌ NADP + 5-10-Methylenetetrahydrofolate  (cytosol)
   Genes: cuv:CUREI_02070

5. 5-Methyltetrahydrofolate:Nad+ Oxidoreductase, EC 1.5.1.20
   NADH + H+ + 5-10-Methylenetetrahydrofolate ⇌ 5-Methyltetrahydrofolate + NAD  (cytosol)
   Genes: cgv:CGLAU_00120 or bbar:RHAL1_02630

6. 5,10-methylenetetrahydrofolate reductase (FADH)-(NADP), EC 1.5.1.20
   NADPH + H+ + 5-10-Methylenetetrahydrofolate ⇌ NADP + 5-Methyltetrahydrofolate  (cytosol)
   Genes: cgv:CGLAU_00120 or bbar:RHAL1_02630

7. RXN-6321, EC 2.1.2.10
   H+ + 5-Formyltetrahydrofolate → H2O + 5-10-Methenyltetrahydrofolate  (cytosol)
   Genes: cgv:CGLAU_08615 or msd:MYSTI_06963

8. 10-Formyltetrahydrofolate:L-methionyl-tRNA N-formyltransferase, EC 2.1.2.9
   10-Formyltetrahydrofolate + L-Methionyl-tRNA ⇌ Tetrahydrofolate + N-Formylmethionyl-tRNA + H+  (cytosol)
   Genes: thep:DYI95_004580 or thef:E1B22_08265 or cgv:CGLAU_06775

9. Formate--Tetrahydrofolate Ligase, EC 6.3.4.3
   ATP + Formate + Tetrahydrofolate ⇌ ADP + Phosphate + 10-Formyltetrahydrofolate  (cytosol)
   Genes: cgv:CGLAU_06430

10. 5,6,7,8-Tetrahydrofolate:Nadp+ Oxidoreductase, EC 1.5.1.3
   Folate + 2 NADPH + 2 H+ ⇌ 2 NADP + Tetrahydrofolate  (cytosol)
   Genes: cgv:CGLAU_03620

11. 5,6,7,8-tetrahydrofolate:NADP+ oxidoreductase, EC 1.5.1.3
   NADP + Tetrahydrofolate ⇌ NADPH + H+ + Dihydrofolate  (cytosol)
   Genes: cgv:CGLAU_03620

12. Dihydrofolate:NAD+ oxidoreductase, EC 1.5.1.3
   NAD + Dihydrofolate ⇌ NADH + H+ + Folate  (cytosol)
   Genes: cgv:CGLAU_03620

13. 5,6,7,8-Tetrahydrofolate:NAD+ oxidoreductase, EC 1.5.1.3
   2 NAD + Tetrahydrofolate ⇌ 2 NADH + 2 H+ + Folate  (cytosol)
   Genes: cgv:CGLAU_03620

14. Dihydrofolate:NADP+ oxidoreductase, EC 1.5.1.3
   NADP + Dihydrofolate ⇌ NADPH + H+ + Folate  (cytosol)
   Genes: cgv:CGLAU_03620

15. 5,6,7,8-Tetrahydrofolate:NAD+ oxidoreductase, EC 1.5.1.3
   NADH + H+ + Dihydrofolate ⇌ NAD + Tetrahydrofolate  (cytosol)
   Genes: cgv:CGLAU_03620

Genes: lki:LKI_09915, cgv:CGLAU_03805, thep:DYI95_004580, thef:E1B22_08265, cgv:CGLAU_06775, cgv:CGLAU_08615, msd:MYSTI_06963, cgv:CGLAU_06430, cgv:CGLAU_11010, cgv:CGLAU_03705, cgv:CGLAU_00120, bbar:RHAL1_02630, cuv:CUREI_02070, cgv:CGLAU_03620

Subsystem: One carbon pool by folate